TCA Cycle (SMP0510562)

Organism: Dysgonomonas gadei ATCC BAA-286
Category: Metabolite Pathway / Metabolic
Propagated by homology from SMP0000802

Summary
The citric acid cycle (also named tricarboxylic acid (TCA) cycle or the Krebs cycle), is a collection of 9 enzyme-catalyzed chemical reactions that occur in all living cells undergoing aerobic respiration. The citric acid cycle itself was officially identified in 1937 by Hans Adolf Krebs, who received the Nobel Prize for this discovery in 1953. In eukaryotes, the citric acid cycle occurs in the mitochondria. In prokaryotes, the TCA cycle occurs in the cytoplasm. The TCA cycle starts with acetyl-CoA, which is the “fuel†for the entire cycle. This important molecule comes from the breakdown of glycogen (a stored form of glucose), fats, and many amino acids. At beginning, acetyl-CoA first transfers its 2-carbon acetyl group to the 4-carbon acceptor compound called oxaloacetate to form the 6-carbon compound (citrate) for which the cycle is named. The resulting citrate will have numbers of chemical transformations, whereby it loses one carboxyl group (leading to the 5-carbon compound called alpha-ketoglutarate) and then a second carboxyl group (leading to the 4-carbon compound called succinate). Succinate molecule is further oxidized to fumarate, then malate and finally oxaloacetate. The regeneration of the 4-carbon oxaloacetate, allows the TCA cycle to continue. Oxidation step generates energy that is transferring energy-rich electrons for NAD+ to form NADH in TCA cycle. Each acetyl group will generate 3 NADH in TCA cycle.